AGORA2 Bifidobacterium adolescentis L2 32: Arginine and proline metabolism
Organism: Bifidobacterium adolescentis L2 32
21 reactions and 25 genes.

1. 1-Pyrroline-4-hydroxy-2-carboxylate aminohydrolase (decyclizing) (1P4H2CBXLAH), EC 3.5.4.22
   1-Pyrroline-4-hydroxy-2-carboxylate + Water + proton <=> 2,5-Dioxopentanoate + Ammonium  (cytosol)
   Genes: BIFADO_RS03780

2. 5-deoxyadenosine nuclosidase (5DOAN)
   5-Deoxyadenosine + Water => 5-deoxyribose + Adenine  (cytosol)

3. acetylglutamate kinase (ACGK), EC 2.7.2.8
   N-acetyl-L-glutamate(2-) + ATP => N-acetyl-L-gamma-glutamyl phosphate(3-) + ADP  (cytosol)
   Genes: 411481.5.1586_19.peg

4. N-acetylornithine carbamoyltransferase (ACOCT), EC 2.1.3.9
   N(2)-acetyl-L-ornithine + Carbamoyl phosphate => N-Acetyl-L-citrulline + hydrogenphosphate  (cytosol)
   Genes: WP_003809218.1 or BIFADO_RS05795

5. acetylornithine transaminase (ACOTA), EC 2.6.1.11
   N(2)-acetyl-L-ornithine + 2-Oxoglutarate <=> 2-acetamido-5-oxopentanoate + L-glutamate  (cytosol)
   Genes: 411481.5.1587_7.peg

6. glutamate 5-kinase (GLU5K), EC 2.7.2.11
   ATP + L-glutamate => ADP + L-Glutamate 5-phosphate  (cytosol)
   Genes: 411481.5.553.peg

7. Glutamate-5-semialdehyde dehydrogenase, reversible (G5SDr), EC 1.2.1.41
   L-Glutamate 5-phosphate + proton + Nicotinamide adenine dinucleotide phosphate - reduced <=> L-Glutamate 5-semialdehyde + Nicotinamide adenine dinucleotide phosphate + hydrogenphosphate  (cytosol)
   Genes: 411481.5.1543.peg

8. L-Ornithine:2-oxo-acid aminotransferase (ORNOAAT)
   2-Oxocarboxylate + Ornithine <=> L-Glutamate 5-semialdehyde + proton + L-2-Amino acid  (cytosol)
   Genes: WP_003807900.1

9. L-ornithine:2-oxoglutarate aminotransferase (ORNAT)
   2-Oxoglutarate + Ornithine <=> 3,4-Dihydro-2H-Pyrrole-2-carboxylate + L-glutamate + Water + proton  (cytosol)
   Genes: WP_003807900.1

10. Adenosylmethionine Decarboxylase (ADMDC), EC 4.1.1.50
   S-Adenosyl-L-methionine + proton => S-Adenosylmethioninamine + Carbon dioxide  (cytosol)

11. L-Arginine:glycine amidinotransferase (ARGAMDTR)
   4-Aminobutanoate + L-arginine <=> 4-Guanidinobutanoate + Ornithine  (cytosol)
   Genes: WP_003809209.1 or BIFADO_RS05790

12. ornithine transaminase (ORNTA), EC 2.6.1.13
   2-Oxoglutarate + Ornithine => L-Glutamate 5-semialdehyde + L-glutamate  (cytosol)
   Genes: WP_003807900.1

13. L-Erythro-4-Hydroxyglutamate:2-Oxoglutarate Aminotransferase (EHGLAT), EC 2.6.1.1
   2-Oxoglutarate + erythro-4-hydroxy-L-glutamate(1-) => 4-hydroxy-2-oxoglutarate(2-) + L-glutamate  (cytosol)
   Genes: BIFADO_RS04350 or BIFADO_RS02645 or WP_034984165.1 or WP_003810950.1 or BIFADO_RS02915 or WP_003807634.1

14. gamma-glutamyl-gamma aminobutyric acid dehydrogenase (GGGABADr), EC 1.2.1.-
   gamma-glutamyl-gamma-butyraldehyde + Water + Nicotinamide adenine dinucleotide phosphate <=> gamma-glutamyl-gamma aminobutyric acid + 2 proton + Nicotinamide adenine dinucleotide phosphate - reduced  (cytosol)
   Genes: WP_011742678.1 or BIFADO_RS02375

15. Gamma-glutamyl-gamma aminobutyric acid dehydrogenase, NAD (GGGABARr), EC 1.2.1.-
   gamma-glutamyl-gamma-butyraldehyde + Water + Nicotinamide adenine dinucleotide <=> gamma-glutamyl-gamma aminobutyric acid + 2 proton + Nicotinamide adenine dinucleotide - reduced  (cytosol)
   Genes: WP_011742678.1 or BIFADO_RS02375

16. methylthioadenosine nucleosidase (MTAN), EC 3.2.2.16
   5-Methylthioadenosine + Water => 5-Methylthio-D-ribose + Adenine  (cytosol)
   Genes: (WP_003807845.1 or BIFADO_RS03075) and BIFADO_RS03075

17. L-ProlineNADP+ 5-oxidoreductase (P5CRyr), EC 1.5.1.2
   Nicotinamide adenine dinucleotide phosphate + L-proline <=> 1-Pyrroline-5-carboxylate + 2 proton + Nicotinamide adenine dinucleotide phosphate - reduced  (cytosol)
   Genes: WP_003808788.1 or BIFADO_RS04885

18. L-ProlineNAD+ 5-Oxidoreductase (PRO1x), EC 1.5.1.2, 1.5.99.8
   Nicotinamide adenine dinucleotide + L-proline => 1-Pyrroline-5-carboxylate + 2 proton + Nicotinamide adenine dinucleotide - reduced  (cytosol)
   Genes: WP_003808788.1 or BIFADO_RS04885

19. Spermidine:putrescine 4-aminobutyltransferase (PSCNABT)
   Putrescine + Spermidine <=> trimethylenediaminium + Homospermidine  (cytosol)
   Genes: WP_003808488.1 or (WP_003808765.1 or WP_003808298.1)

20. Putrescine:putrescine 4-aminobutyltransferase (ammonia-forming) (PTRCABT)
   2 Putrescine <=> Homospermidine + Ammonium  (cytosol)
   Genes: WP_003808488.1

21. urease (UREA), EC 3.5.1.5
   Water + 2 proton + Urea => Carbon dioxide + 2 Ammonium  (cytosol)

Genes: BIFADO_RS03780, 411481.5.1586_19.peg, WP_003809218.1, BIFADO_RS05795, 411481.5.1587_7.peg, WP_003809209.1, BIFADO_RS05790, BIFADO_RS04350, BIFADO_RS02645, WP_034984165.1, WP_003810950.1, BIFADO_RS02915, WP_003807634.1, 411481.5.1543.peg, WP_011742678.1, BIFADO_RS02375, 411481.5.553.peg, WP_003807845.1, BIFADO_RS03075, WP_003807900.1, WP_003808788.1, BIFADO_RS04885, WP_003808488.1, WP_003808765.1, WP_003808298.1